Sulfur cycle - Pigmentibacter sp. JX0631
KEGG pathway pij01320
Organism: Pigmentibacter sp. JX0631 (Prokaryotes > Bacteria > Bdellovibrionota > Pigmentibacter)
Derived from the reference map by orthology, which does not show that the pathway is active here.
Class: Pathway map

## Reactions
  Hydrogen sulfide => L-Cysteine. O-Acetyl-L-serine + Hydrogen sulfide <=> L-Cysteine + Acetate (R00897, EC 2.5.1.47). Catalysed by cysteine synthase: QEJ31_04295, QEJ31_04880, QEJ31_13400.
